One subsystem of Lactobacillus kefiranofaciens strain 249_LKEF (Tjmoutinho/Lactobacillus), a genome-scale metabolic model of Lactobacillus kefiranofaciens: 3 reactions and 1 gene.
The model file names no subsystems; reactions are grouped by the subsystem or pathway that their identifiers have in BiGG, VMH, KEGG or MetaCyc, so a group may be only a fragment of its pathway.

1. rxn07875, EC 1.2.1.-, 1.2.1.86
   H2O + NAD + Geranial <=> NADH + 2 H+ + Geranic acid  (cytosol)
   Genes: 267818_._3_._peg_._384

2. rxn07876, EC 1.2.1.-
   H2O + NAD + (R)-(+)-Citronellal <=> NADH + 2 H+ + Citronellate  (cytosol)
   Genes: 267818_._3_._peg_._384

3. rxn07885, EC 1.2.1.-
   H2O + NAD + (S)-(-)-Citronellal <=> NADH + 2 H+ + Citronellate  (cytosol)
   Genes: 267818_._3_._peg_._384

Subsystem: Geraniol degradation